One carbon pool by folate in Bifidobacteriaceae bacterium NR016
Subsystem of 2026093.4 (emmamglass/bacterialvaginosis_interactions), a genome-scale metabolic model of Bifidobacteriaceae bacterium NR016. It holds 14 reactions and 9 genes.
The model file names no subsystems; reactions are grouped by the subsystem or pathway that their identifiers have in BiGG, VMH, KEGG or MetaCyc, so a group may be only a fragment of its pathway.
The model names genes by KEGG entries, such as lpil:LIP_0154. These are probably homologs, not this organism's own genes.

- 5-Formyltetrahydrofolate + ATP => 5-10-Methenyltetrahydrofolate + ADP + Phosphate in the cytosol. 5-Formyltetrahydrofolate Cyclo-Ligase (EC 6.3.3.2), encoded by lpil:LIP_0154.
- N-Formyl-GAR + 2 H+ + Tetrahydrofolate <=> H2O + 5-10-Methenyltetrahydrofolate + GAR in the cytosol. N2-Formyl-N1-(5-phospho-D-ribosyl)glycinamide formyltransferase (EC 2.1.2.2), encoded by gva:HMPREF0424_1029.
- H+ + 10-Formyltetrahydrofolate <=> H2O + 5-10-Methenyltetrahydrofolate in the cytosol. Methenyltetrahydrofolate Cyclohydrolase (EC 3.5.4.9), encoded by gva:HMPREF0424_0600.
- NADPH + 5-10-Methenyltetrahydrofolate <=> NADP + 5-10-Methylenetetrahydrofolate in the cytosol. Methylenetetrahydrofolate Dehydrogenase (Nadp+) (EC 1.5.1.5), encoded by gva:HMPREF0424_0600.
- NADH + H+ + 5-10-Methylenetetrahydrofolate <=> NAD + 5-Methyltetrahydrofolate in the cytosol. 5-Methyltetrahydrofolate:Nad+ Oxidoreductase (EC 1.5.1.20), encoded by gva:HMPREF0424_0933.
- NADPH + H+ + 5-10-Methylenetetrahydrofolate <=> NADP + 5-Methyltetrahydrofolate in the cytosol. 5,10-methylenetetrahydrofolate reductase (FADH)-(NADP) (EC 1.5.1.20), encoded by gva:HMPREF0424_0933.
- 10-Formyltetrahydrofolate + L-Methionyl-tRNA <=> Tetrahydrofolate + N-Formylmethionyl-tRNA + H+ in the cytosol. 10-Formyltetrahydrofolate:L-methionyl-tRNA N-formyltransferase (EC 2.1.2.9), encoded by thep:DYI95_004580 or tmr:Tmar_0918 or gva:HMPREF0424_0899.
- Folate + 2 NADPH + 2 H+ <=> 2 NADP + Tetrahydrofolate in the cytosol. 5,6,7,8-Tetrahydrofolate:Nadp+ Oxidoreductase (EC 1.5.1.3), encoded by gva:HMPREF0424_0405.
- NADP + Tetrahydrofolate <=> NADPH + H+ + Dihydrofolate in the cytosol. 5,6,7,8-tetrahydrofolate:NADP+ oxidoreductase (EC 1.5.1.3), encoded by gva:HMPREF0424_0405.
- NAD + Dihydrofolate <=> NADH + H+ + Folate in the cytosol. Dihydrofolate:NAD+ oxidoreductase (EC 1.5.1.3), encoded by gva:HMPREF0424_0405.
- 2 NAD + Tetrahydrofolate <=> 2 NADH + 2 H+ + Folate in the cytosol. 5,6,7,8-Tetrahydrofolate:NAD+ oxidoreductase (EC 1.5.1.3), encoded by gva:HMPREF0424_0405.
- NADP + Dihydrofolate <=> NADPH + H+ + Folate in the cytosol. Dihydrofolate:NADP+ oxidoreductase (EC 1.5.1.3), encoded by gva:HMPREF0424_0405.
- NADH + H+ + Dihydrofolate <=> NAD + Tetrahydrofolate in the cytosol. 5,6,7,8-Tetrahydrofolate:NAD+ oxidoreductase (EC 1.5.1.3), encoded by gva:HMPREF0424_0405.
- ATP + Formate + Tetrahydrofolate <=> ADP + Phosphate + 10-Formyltetrahydrofolate in the cytosol. Formate--Tetrahydrofolate Ligase (EC 6.3.4.3), encoded by gva:HMPREF0424_1261.

Genes: lpil:LIP_0154, thep:DYI95_004580, tmr:Tmar_0918, gva:HMPREF0424_0899, gva:HMPREF0424_0933, gva:HMPREF0424_1029, gva:HMPREF0424_0405, gva:HMPREF0424_0600, gva:HMPREF0424_1261